One subsystem of Skeletal Muscle ['T3(81360)'] (ACabbia/tissueModels-distance), a genome-scale metabolic model of an organism or community that the file does not name: 18 reactions and 9 genes.
The model file names no subsystems; reactions are grouped by the subsystem or pathway that their identifiers have in BiGG, VMH, KEGG or MetaCyc, so a group may be only a fragment of its pathway.

1. acyl-CoA oxidase (hexadecanoyl-CoA), peroxisomal
   dioxygen + palmitoyl-CoA(4-) -> hydrogen peroxide + (E)-hexadec-2-enoyl-CoA(4-)  (peroxisome)
   Genes: HGNC:119

2. aldehyde dehydrogenase (pristanal, NAD)
   H2O + NAD(1-) + Pristanal c -> 2 H+ + NADH(2-) + pristanic acid  (cytoplasm)
   Genes: HGNC:403

3. carnitine dimethyl nonanoyl transferase, revsible, peroxisomal
   (R)-carnitine + 4,8 dimethylnonanoyl-CoA <-> coenzyme A(4-) + O-(4,8-dimethylnonanoyl)carnitine  (peroxisome)
   Genes: HGNC:2342 or HGNC:2366

4. acetyl-CoA C-acetyltransferase (octanoyl-CoA), peroxisomal, EC 2.3.1.16, 2.3.1.9
   3-oxodecanoyl-CoA + coenzyme A(4-) -> acetyl-CoA(4-) + octanoyl-CoA(4-)  (peroxisome)
   Genes: HGNC:82

5. carnitine O-acetyltransferase, reverse direction, peroxisomal, EC 2.3.1.7
   acetyl-CoA(4-) + (R)-carnitine <-> O-acetyl-L-carnitine + coenzyme A(4-)  (peroxisome)
   Genes: HGNC:2342

6. acetyl-CoA C-acyltransferase (decanoyl-CoA), peroxisomal, EC 2.3.1.9
   3-oxolauroyl-CoA + coenzyme A(4-) -> acetyl-CoA(4-) + decanoyl-CoA(4-)  (peroxisome)
   Genes: HGNC:82

7. acetyl-CoA C-acetyltransferase (dodecanoyl), peroxisomal, EC 2.3.1.16, 2.3.1.9
   3-oxotetradecanoyl-CoA + coenzyme A(4-) -> acetyl-CoA(4-) + lauroyl-CoA(4-)  (peroxisome)
   Genes: HGNC:82

8. acetyl-CoA acyltransferase (tetradecanoyl-CoA), peroxisomal, EC 2.3.1.155, 2.3.1.16, 2.3.1.9
   3-oxopalmitoyl-CoA(4-) + coenzyme A(4-) -> acetyl-CoA(4-) + myristoyl-CoA(4-)  (peroxisome)
   Genes: HGNC:82

9. carnitine O-acetyltransferase, endolasmic reticulum, EC 2.3.1.7
   acetyl-CoA(4-) + (R)-carnitine <-> O-acetyl-L-carnitine + coenzyme A(4-)  (endoplasmic reticulum)
   Genes: HGNC:2342

10. carnitine O-aceyltransferase, mitochondrial, EC 2.3.1.7
   O-acetyl-L-carnitine + coenzyme A(4-) <-> acetyl-CoA(4-) + (R)-carnitine  (mitochondrion)
   Genes: HGNC:2342

11. dodecenoyl-Coenzyme A delta isomerase
   trans-dodec-2-enoyl-CoA(4-) <-> cis-dodec-3-enoyl-CoA(4-)  (mitochondrion)
   Genes: HGNC:14601 or HGNC:2703

12. formyl coa hydrolase, EC 3.1.2.10
   formyl-CoA(4-) + H2O -> coenzyme A(4-) + formate + H+  (cytoplasm)

13. fatty-acid--CoA ligase (hexanoate, n-C6:0)
   ATP(4-) + coenzyme A(4-) + hexanoate -> AMP(2-) + hexanoyl-CoA(4-) + diphosphate(3-)  (cytoplasm)

14. Malonyl-CoA Decarboxylase cytoplasmic, EC 4.1.1.9
   H+ + malonyl-CoA(5-) -> acetyl-CoA(4-) + CO2  (cytoplasm)
   Genes: HGNC:7150

15. Malonyl-CoA Decarboxylase, mitochondrial, EC 4.1.1.9
   H+ + malonyl-CoA(5-) -> acetyl-CoA(4-) + CO2  (mitochondrion)
   Genes: HGNC:7150

16. Malonyl-CoA Decarboxylase peroxisomal, EC 4.1.1.9
   H+ + malonyl-CoA(5-) -> acetyl-CoA(4-) + CO2  (peroxisome)
   Genes: HGNC:7150

17. peroxisomal acyl-CoA thioesterase
   H2O + pristanoyl-CoA -> coenzyme A(4-) + H+ + pristanic acid  (peroxisome)
   Genes: HGNC:18431

18. peroxisomal acyl-CoA thioesterase
   H2O + phytanoyl-CoA(4-) -> coenzyme A(4-) + H+ + phytanate  (peroxisome)
   Genes: HGNC:18431

Subsystem: Fatty Acid Metabolism